One subsystem of iFap484 (opencobra/cobratoolbox), a genome-scale metabolic model of an organism or community that the file does not name: 5 reactions and 6 genes.

reaction | equation | compartment | EC | gene rule | PMID
UDPgalactopyranose mutase | UDPgalactose_C15H24N2O17P2 -> UDP-D-galacto-1,4-furanose_C15H22N2O17P2 | cytosol | 5.4.99.9 | FAEPRAA2165_01246 | -
glucose-1-phosphate thymidylyltransferase | H+ + D-Glucose 1-phosphate_C6H13O9P + dTTP_C10H17N2O14P3 -> Diphosphate_H4O7P2 + dTDPglucose_C16H26N2O16P2 | cytosol | 2.7.7.24 | FAEPRAA2165_03480 | -
dTDPglucose 4,6-dehydratase | dTDPglucose_C16H26N2O16P2 -> H2O_H2O + dTDP-4-dehydro-6-deoxy-D-glucose_C16H22N2O15P2 | cytosol | 4.2.1.46 | FAEPRAA2165_03483 | -
dTDP-4-dehydrorhamnose 3,5-epimerase | dTDP-4-dehydro-6-deoxy-D-glucose_C16H22N2O15P2 -> dTDP-4-dehydro-6-deoxy-L-mannose_C16H24N2O15P2 | cytosol | 5.1.3.13 | FAEPRAA2165_02978 | -
dTDP-4-dehydrorhamnose reductase | H+ + NADPH_C21H30N7O17P3 + dTDP-4-dehydro-6-deoxy-L-mannose_C16H24N2O15P2 -> NADP+_C21H28N7O17P3 + dTDP-L-rhamnose_C16H26N2O15P2 | cytosol | 1.1.1.133 | FAEPRAA2165_02430 and FAEPRAA2165_03481 | -

Subsystem: Polyketide sugar unit biosynthesis